Organism: Homo sapiens
Category: Metabolite Pathway / Metabolic

## Summary
A triglyceride (TG, triacylglycerol, TAG, or triacylglyceride) is an ester derived from glycerol and three fatty acids. Triglycerides are the main constituents of body fat in humans and other animals, as well as vegetable fat. They are also present in the blood to enable the bidirectional transference of adipose fat and blood glucose from the liver, and are a major component of human skin oils. (Wikipedia) De novo biosynthesis of triglycerides is also known as the phosphatidic acid pathway, and it is mainly associated with the liver and adipose tissue. All membrane-localized enzymes are coloured dark green in the image. First, dihydroxyacetone phosphate (or glycerone phosphate) from glycolysis is used by the cytosolic enzyme glycerol-3-phosphate dehydrogenase [NAD(+)] to synthesize sn-glycerol 3-phosphate. Second, the mitochondrial outer membrane enzyme glycerol-3-phosphate acyltransferase esterifies an acyl-group to the sn-1 position of sn-glycerol 3-phosphate to form 1-acyl-sn-glycerol 3-phosphate (lysophosphatidic acid or LPA). The next three steps are localized to the endoplasmic reticulum membrane. The enzyme 1-acyl-sn-glycerol-3-phosphate acyltransferase converts LPA into phosphatidic acid (1,2-diacyl-sn-glycerol 3-phosphate) by esterifying an acyl-group to the sn-2 position of the glycerol backbone. Next, magnesium-dependent phosphatidate phosphatase catalyzes the conversion of phosphatidic acid into diacylglycerol. Last, the enzyme diacylglycerol O-acyltransferase synthesizes triacylglycerol from diacylglycerol and a fatty acyl-CoA.

## Proteins
Glycerol-3-phosphate acyltransferase 1, mitochondrial (GPAM, Q9HCL2); Glycerol-3-phosphate dehydrogenase [NAD(+)], cytoplasmic (GPD1, P21695); 1-acyl-sn-glycerol-3-phosphate acyltransferase alpha (AGPAT1, Q99943); Diacylglycerol O-acyltransferase 1 (DGAT1, O75907); Phosphatidate phosphatase LPIN1 (LPIN1, Q14693)

## Metabolites
Coenzyme A; DG(19:0/i-20:0/0:0); Dihydroxyacetone phosphate; Eicosanoyl-CoA; Glycerol 3-phosphate; Hydrogen Ion; Isoeicosanoyl-CoA; LPA(19:0/0:0); NAD; NADH; Nonadecanoyl-CoA; PA(19:0/i-20:0); Phosphate; TG(19:0/i-20:0/20:0); Water

## Steps
1. NADH + Dihydroxyacetone phosphate + Hydrogen Ion => NAD + Glycerol 3-phosphate; enzyme: Glycerol-3-phosphate dehydrogenase [NAD(+)], cytoplasmic (GPD1)
2. Nonadecanoyl-CoA + Glycerol 3-phosphate => Coenzyme A + LPA(19:0/0:0); enzyme: Glycerol-3-phosphate acyltransferase 1, mitochondrial (GPAM)
3. Isoeicosanoyl-CoA + LPA(19:0/0:0) => Coenzyme A + PA(19:0/i-20:0); enzyme: 1-acyl-sn-glycerol-3-phosphate acyltransferase alpha (AGPAT1)
4. Water + PA(19:0/i-20:0) => DG(19:0/i-20:0/0:0) + Phosphate; enzyme: Phosphatidate phosphatase LPIN1 (LPIN1)
5. Eicosanoyl-CoA + DG(19:0/i-20:0/0:0) => Coenzyme A + TG(19:0/i-20:0/20:0); enzyme: Diacylglycerol O-acyltransferase 1 (DGAT1)

## Linked pathways
Glycolysis via Dihydroxyacetone phosphate

## References
PMID 18238778, PMID 21873652, PMID 16214399, PMID 8944226, PMID 24549054, PMID 7772607, PMID 14702039, PMID 17974005

Pathway: De Novo Triacylglycerol Biosynthesis TG(19:0/i-20:0/20:0) (SMP0033505, PW034407)